Tyrosine metabolism in Escherichia coli KTE143
Subsystem of AGORA2 Escherichia coli KTE143, a genome-scale metabolic model of Escherichia coli KTE143, version 2.01. It holds 11 reactions and 20 genes.

reaction | equation | compartment | EC | gene rule | PMID
3, 4-Dihydroxyphenylethyleneglycol:NAD+ Oxidoreductase | 3,4-Dihydroxymandelaldehyde + proton + Nicotinamide adenine dinucleotide - reduced <=> 3,4-Dihydroxyphenylethyleneglycol + Nicotinamide adenine dinucleotide | cytosol | 1.1.1.1 | A1YW_RS14925 or A1YW_RS03845 or A1YW_RS16310 or A1YW_RS00035 or WP_001058802.1 or A1YW_RS02275 | -
Gentisate:oxygen 1,2-oxidoreductase (decyclizing) | 2,5-dihydroxybenzoate + O2 <=> proton + Maleylpyruvate | cytosol | - | WP_000131696.1 or A1YW_RS11445 | -
3-Maleylpyruvate cis-trans-isomerase | Maleylpyruvate <=> 3-Fumarylpyruvate | cytosol | - | WP_000861334.1 | -
Arogenate dehydrogenase (NAD+) | L-Arogenate + Nicotinamide adenine dinucleotide <=> Carbon dioxide + Nicotinamide adenine dinucleotide - reduced + L-tyrosine | cytosol | 1.3.1.43 | 1182723.3.3190_10_23.peg | -
2-iminoacetate synthase | S-Adenosyl-L-methionine + Nicotinamide adenine dinucleotide phosphate - reduced + L-tyrosine <=> 5-Deoxyadenosine + proton + Iminoglycine + L-methionine + Nicotinamide adenine dinucleotide phosphate + p-Cresol | cytosol | - | 1182723.3.4640.peg | -
Tyrosine Transaminase | 2-Oxoglutarate + L-tyrosine <=> 3-(4-hydroxyphenyl)pyruvate + L-glutamate | cytosol | 2.6.1.1, 2.6.1.5, 2.6.1.57, 2.6.1.9 | 1182723.3.1202_21.peg or 1182723.3.1753_21.peg or 1182723.3.2398_20.peg or 1182723.3.3128_21.peg or 1182723.3.4718_16.peg | -
4-Hydroxyphenylpyruvate:Oxygen Oxidoreductase | 3-(4-hydroxyphenyl)pyruvate + O2 => Carbon dioxide + homogentisate | cytosol | 1.13.11.27 | A1YW_RS00325 or A1YW_RS00325 | -
4-Hydroxyphenylpyruvate:oxygen oxidoreductase (decarboxylating) | 2 3-(4-hydroxyphenyl)pyruvate + O2 => 2 4-hydroxyphenylacetate + 2 Carbon dioxide | cytosol | - | WP_000815366.1 | -
prephenate dehydrogenase | Nicotinamide adenine dinucleotide + Prephenate => 3-(4-hydroxyphenyl)pyruvate + Carbon dioxide + Nicotinamide adenine dinucleotide - reduced | cytosol | 1.3.1.12 | 1182723.3.3190_10_23.peg | -
PrephenateNADP+ oxidoreductase(decarboxylating) | Nicotinamide adenine dinucleotide phosphate + Prephenate => 3-(4-hydroxyphenyl)pyruvate + Carbon dioxide + Nicotinamide adenine dinucleotide phosphate - reduced | cytosol | 1.3.1.13 | A1YW_RS08410 | -
ATP:[protein]-L-tyrosine O-phosphotransferase (receptor-type) | ATP + proton + Protein tyrosine <=> Protein Tyrosine Phosphate + ADP | cytosol | - | WP_001222705.1 | -